Formaldehyde assimilation: Ribulose monophosphate pathway in Shewanella sediminis
Subsystem of Shewanella_sediminis_HAW-EB3_SEED_model (yw595/SEED), a genome-scale metabolic model of Shewanella sediminis. It holds 9 reactions and 8 genes.

- D-glucose-6-phosphate <=> D-fructose-6-phosphate in the cytosol. D-Glucose-6-phosphate ketol-isomerase (EC 5.3.1.9), encoded by peg.1040.
- L-Glutamine + D-fructose-6-phosphate <=> L-Glutamate + D-Glucosamine phosphate in the cytosol. L-Glutamine:D-fructose-6-phosphate aminotransferase (hexose (EC 2.6.1.16), encoded by peg.4011.
- H2O + D-Glucosamine phosphate => NH3 + D-fructose-6-phosphate in the cytosol. D-Glucosamine-6-phosphate ketol-isomerase(deaminating) (EC 3.5.99.6), encoded by peg.746.
- beta-D-Glucose 6-phosphate <=> D-fructose-6-phosphate in the cytosol. beta-D-Glucose 6-phosphate ketol-isomerase (EC 5.3.1.9), encoded by peg.1040.
- NADP + D-glucose-6-phosphate <=> NADPH + H+ + 6-phospho-D-glucono-1-5-lactone in the cytosol. D-Glucose-6-phosphate:NADP+ 1-oxoreductase (EC 1.1.1.363, 1.1.1.49), encoded by peg.1828.
- D-fructose-1,6-bisphosphate <=> Glycerone-phosphate + Glyceraldehyde3-phosphate in the cytosol. D-Fructose-1,6-bisphosphate D-glyceraldehyde-3-phosphate-lyase (EC 4.1.2.13), encoded by peg.775.
- 2-Keto-3-deoxy-6-phosphogluconate <=> Pyruvate + Glyceraldehyde3-phosphate in the cytosol. 2-dehydro-3-deoxy-D-gluconate-6-phosphate (EC 4.1.2.-, 4.1.2.14), encoded by peg.1831.
- 6-Phospho-D-gluconate => H2O + 2-Keto-3-deoxy-6-phosphogluconate in the cytosol. 6-Phospho-D-gluconate hydro-lyase (EC 4.2.1.12), encoded by peg.1830.
- NADP + 6-Phospho-D-gluconate => NADPH + CO2 + D-Ribulose5-phosphate in the cytosol. 6-Phospho-D-gluconate:NADP+ 2-oxidoreductase (decarboxylating) (EC 1.1.1.351, 1.1.1.44), encoded by peg.1281.